Glycolysis / Gluconeogenesis in Ligilactobacillus acidipiscis
Subsystem of Lactobacillus acidipiscis strain ACA-DC 1533 (Tjmoutinho/Lactobacillus), a genome-scale metabolic model of Ligilactobacillus acidipiscis. It holds 21 reactions and 29 genes.
The model file names no subsystems; reactions are grouped by the subsystem or pathway that their identifiers have in BiGG, VMH, KEGG or MetaCyc, so a group may be only a fragment of its pathway.

1. ITP:oxaloacetate carboxy-lyase (adding ITP; phosphoenolpyruvate-forming), EC 4.1.1.32
   Oxaloacetate + ITP ⇌ CO2 + Phosphoenolpyruvate + IDP  (cytosol)
   Genes: 89059_._5_._peg_._1069

2. ATP:pyruvate 2-O-phosphotransferase, EC 2.7.1.40
   ATP + Pyruvate ⇌ ADP + Phosphoenolpyruvate + H+  (cytosol)
   Genes: 89059_._5_._peg_._1243

3. 2-phospho-D-glycerate hydro-lyase (phosphoenolpyruvate-forming), EC 4.2.1.11
   2-Phospho-D-glycerate ⇌ H2O + Phosphoenolpyruvate  (cytosol)
   Genes: 89059_._5_._peg_._586

4. Salicin 6-phosphate glucohydrolase, EC 3.2.1.86
   H2O + Salicin-6P → beta-D-Glucose 6-phosphate + Saligenin  (cytosol)
   Genes: (89059_._5_._peg_._2057 or 89059_._5_._peg_._2347 or 89059_._5_._peg_._2366) or (89059_._5_._peg_._2057 or 89059_._5_._peg_._2347 or 89059_._5_._peg_._2366)

5. beta-D-Glucose 6-phosphate ketol-isomerase, EC 5.3.1.9
   beta-D-Glucose 6-phosphate ⇌ D-fructose-6-phosphate  (cytosol)
   Genes: 89059_._5_._peg_._941

6. ATP:beta-D-glucose 6-phosphotransferase, EC 2.7.1.1, 2.7.1.2
   ATP + beta-D-Glucose ⇌ ADP + H+ + beta-D-Glucose 6-phosphate  (cytosol)
   Genes: 89059_._5_._peg_._1061 or 89059_._5_._peg_._2058

7. alpha-D-Glucose 6-phosphate ketol-isomerase, EC 5.1.3.15, 5.3.1.9
   D-glucose-6-phosphate ⇌ beta-D-Glucose 6-phosphate  (cytosol)
   Genes: 89059_._5_._peg_._941

8. D-Glyceraldehyde-3-phosphate:NAD+ oxidoreductase(phosphorylating), EC 1.2.1.12, 1.2.1.59
   NAD + Phosphate + Glyceraldehyde3-phosphate ⇌ NADH + H+ + 1,3-Bisphospho-D-glycerate  (cytosol)
   Genes: 89059_._5_._peg_._900

9. ATP:3-phospho-D-glycerate 1-phosphotransferase, EC 2.7.2.3
   ATP + 3-Phosphoglycerate ⇌ ADP + 1,3-Bisphospho-D-glycerate  (cytosol)
   Genes: 89059_._5_._peg_._901

10. 3-phospho-D-glycerate 1,2-phosphomutase, EC 5.4.2.1, 5.4.2.4
   H+ + 1,3-Bisphospho-D-glycerate ⇌ DPG  (cytosol)
   Genes: 89059_._5_._peg_._888

11. GTP:oxaloacetate carboxy-lyase (adding GTP;phosphoenolpyruvate-forming), EC 4.1.1.32
   Oxaloacetate + GTP → CO2 + GDP + Phosphoenolpyruvate  (cytosol)
   Genes: 89059_._5_._peg_._1069

12. (S)-Lactate:NAD+ oxidoreductase, EC 1.1.1.27
   NAD + L-Lactate ⇌ NADH + Pyruvate + H+  (cytosol)
   Genes: (89059_._5_._peg_._308 or 89059_._5_._peg_._823) or (89059_._5_._peg_._308 or 89059_._5_._peg_._823)

13. pyruvate:thiamin diphosphate acetaldehydetransferase (decarboxylating), EC 1.2.4.1, 2.2.1.6, 4.1.1.1
   Pyruvate + TPP + H+ → CO2 + 2-Hydroxyethyl-ThPP  (cytosol)
   Genes: 89059_._5_._peg_._764 or (89059_._5_._peg_._2468 and 89059_._5_._peg_._2469)

14. 2-(alpha-Hydroxyethyl)thiamine diphosphate:lipoamide, EC 1.2.4.1
   Lipoamide + 2-Hydroxyethyl-ThPP ⇌ TPP + S-Acetyldihydrolipoamide  (cytosol)
   Genes: 89059_._5_._peg_._2468 and 89059_._5_._peg_._2469

15. acetyl-CoA:enzyme N6-(dihydrolipoyl)lysine S-acetyltransferase, EC 2.3.1.12
   Acetyl-CoA + Dihydrolipoamide ⇌ CoA + S-Acetyldihydrolipoamide  (cytosol)
   Genes: 89059_._5_._peg_._2470

16. D-glyceraldehyde-3-phosphate aldose-ketose-isomerase, EC 5.3.1.1
   Glyceraldehyde3-phosphate ⇌ Glycerone-phosphate  (cytosol)
   Genes: 89059_._5_._peg_._902

17. Arbutin 6-phosphate glucohydrolase, EC 3.2.1.86
   H2O + Arbutin-6P → Quinol + beta-D-Glucose 6-phosphate  (cytosol)
   Genes: (89059_._5_._peg_._2057 or 89059_._5_._peg_._2347 or 89059_._5_._peg_._2366) or (89059_._5_._peg_._2057 or 89059_._5_._peg_._2347 or 89059_._5_._peg_._2366)

18. 2-Phospho-D-glycerate 2,3-phosphomutase, EC 5.4.2.1, 5.4.2.11, 5.4.2.12
   2-Phospho-D-glycerate ⇌ 3-Phosphoglycerate  (cytosol)
   Genes: 89059_._5_._peg_._1773 or 89059_._5_._peg_._1878 or 89059_._5_._peg_._615

19. Ethanol:NAD+ oxidoreductase, EC 1.1.1.1, 1.1.1.71
   NAD + Ethanol ⇌ NADH + H+ + Acetaldehyde  (cytosol)
   Genes: (89059_._5_._peg_._125 or 89059_._5_._peg_._2329 or 89059_._5_._peg_._669 or 89059_._5_._peg_._670) or (89059_._5_._peg_._125 or 89059_._5_._peg_._2329 or 89059_._5_._peg_._669 or 89059_._5_._peg_._670)

20. alpha-D-Glucose 1-phosphate 1,6-phosphomutase, EC 5.4.2.2, 5.4.2.5
   Glucose-1-phosphate ⇌ D-glucose-6-phosphate  (cytosol)
   Genes: 89059_._5_._peg_._464

21. D-glucose 1-epimerase, EC 5.1.3.3
   D-Glucose ⇌ beta-D-Glucose  (cytosol)
   Genes: 89059_._5_._peg_._611 or 89059_._5_._peg_._688